One subsystem of simplified_wt_putida (SBGlab/PET2PHA), a genome-scale metabolic model of Pseudomonas putida KT2440: 4 reactions and 3 genes.
The model file names no subsystems; reactions are grouped by the subsystem or pathway that their identifiers have in BiGG, VMH, KEGG or MetaCyc, so a group may be only a fragment of its pathway.

1. 2 aminoethylphosphonate pyruvate transaminase
   Pyruvate + 2 Aminoethyl phosphonate <-> L_Alanine + phosphonoacetaldehyde  (cytosol)
   Genes: PP_2209

2. Phosphonoaldehyde dehydrogenase NADH
   O2 + Nicotinamide adenine dinucleotide reduced + phosphonoacetaldehyde <-> H2O + NAD+ + Phosphonoacetate  (cytosol)

3. phosphonoacetate hydrolase
   H2O + Phosphonoacetate -> Phosphate + Acetate  (cytosol)
   Genes: PP_0686

4. Phosphonoacetaldehyde hydrolase
   H2O + phosphonoacetaldehyde -> Phosphate + Acetaldehyde  (cytosol)
   Genes: PP_2208

Genes: PP_2209, PP_2208, PP_0686

Subsystem: Phosphonate and phosphinate metabolism